Path2Models BMID000000141935: Citrate cycle (TCA cycle)
Organism: Flavobacteriaceae bacterium (strain 3519-10)
25 reactions and 29 genes.
The model assigns no subsystems; reactions are grouped by the KEGG pathway of their KEGG reaction, so a group may be only a fragment of its pathway. Arrows are two-way because the pipeline did not curate directions.

1. oxalosuccinate carboxy-lyase (2-oxoglutarate-forming) (MNXR5404_i), EC 1.1.1.41, 1.1.1.42, 4.1.1.-
   H(+) + oxalatosuccinate(3-) ⇌ CO(2) + 2-oxoglutarate  (intracellular)
   Genes: FIC_00973 or MetaCyc_GHFZ_973_MONOMER

2. R00621 (MNXR59171_i), EC 1.2.4.2
   2 H(+) + 2-oxoglutarate + Thiamine diphosphate ⇌ CO(2) + 3-Carboxy-1-hydroxypropyl-ThPP  (intracellular)
   Genes: FIC_00780 or FIC_00781 or FIC_01048 or FIC_01488 or FIC_01592

3. R03316 (MNXR59473_i), EC 1.2.4.2
   [Dihydrolipoyllysine-residue succinyltransferase] S-succinyldihydrolipoyllysine + Thiamine diphosphate ⇌ 3-Carboxy-1-hydroxypropyl-ThPP + Enzyme N6-(lipoyl)lysine  (intracellular)
   Genes: FIC_00780 or FIC_00781 or FIC_01048 or FIC_01488 or FIC_01592

4. R03270 (MNXR59470_i), EC 1.2.4.1
   H(+) + [Dihydrolipoyllysine-residue acetyltransferase] S-acetyldihydrolipoyllysine + Thiamine diphosphate ⇌ 2-Hydroxyethyl-ThPP + Enzyme N6-(lipoyl)lysine  (intracellular)
   Genes: FIC_00697 or FIC_01402 or FIC_01048 or FIC_01401 or FIC_01592

5. pyruvate:thiamin diphosphate acetaldehydetransferase (decarboxylating) (MNXR59103_i), EC 1.2.4.1, 2.2.1.6, 4.1.1.1
   H(+) + H(+) + pyruvate + Thiamine diphosphate ⇌ CO(2) + 2-Hydroxyethyl-ThPP  (intracellular)
   Genes: FIC_00697 or FIC_01402 or FIC_01048 or FIC_01401 or FIC_01592 or MetaCyc_GHFZ_697_MONOMER or MetaCyc_GHFZ_1402_MONOMER

6. ATP:oxaloacetate carboxy-lyase (transphosphorylating;phosphoenolpyruvate-forming) (MNXR4383_i), EC 4.1.1.49
   CO(2) + ADP + phosphoenolpyruvate ⇌ ATP + oxaloacetate  (intracellular)
   Genes: FIC_02307 or FIC_00592 or MetaCyc_GHFZ_2307_MONOMER

7. acetyl-CoA:oxaloacetate C-acetyltransferase (thioester-hydrolysing) (MNXR1298_i), EC 2.3.3.1, 2.3.3.3, 4.1.3.7
   H2O + acetyl-CoA(4-) + oxaloacetate ⇌ H(+) + CoA + citrate  (intracellular)
   Genes: FIC_01991 or MetaCyc_GHFZ_1991_MONOMER

8. citrate hydro-lyase (cis-aconitate-forming) (MNXR443_i), EC 4.2.1.3, 4.2.1.4
   H2O + cis-aconitate(3-) ⇌ citrate  (intracellular)
   Genes: FIC_00162 or MetaCyc_GHFZ_162_MONOMER

9. acetyl-CoA:oxaloacetate C-acetyltransferase [(pro-S)-carboxymethyl-forming, ADP-phosphorylating] (MNXR389_i), EC 2.3.3.8, 4.1.3.6
   CoA + citrate + ATP ⇌ acetyl-CoA(4-) + oxaloacetate + ADP + phosphate  (intracellular)
   Genes: FIC_01991

10. acetyl-CoA:enzyme N6-(dihydrolipoyl)lysine S-acetyltransferase (MNXR15075_i), EC 2.3.1.12
   dihydrolipoylprotein + acetyl-CoA(4-) ⇌ CoA + [Dihydrolipoyllysine-residue acetyltransferase] S-acetyldihydrolipoyllysine  (intracellular)
   Genes: FIC_01401 or FIC_00697 or FIC_01048 or FIC_01402 or FIC_01592

11. pyruvate:ferredoxin 2-oxidoreductase (CoA-acetylating) (MNXR56605_i), EC 1.2.7.-, 1.2.7.1
   H(+) + CO(2) + reduced ferredoxin + acetyl-CoA(4-) ⇌ CoA + oxidized ferredoxin + pyruvate  (intracellular)
   Genes: FIC_00697 or FIC_01048 or FIC_01401 or FIC_01402 or FIC_01592

12. 2-oxoglutarate:ferredoxin oxidoreductase (decarboxylating) (MNXR3972_i), EC 1.2.7.3
   2 H(+) + CO(2) + 2 reduced ferredoxin + succinyl-CoA(5-) ⇌ CoA + 2 oxidized ferredoxin + 2-oxoglutarate  (intracellular)
   Genes: FIC_00780 or FIC_00781 or FIC_01048 or FIC_01488 or FIC_01592

13. Isocitrate:NAD+ oxidoreductase (decarboxylating) (MNXR31728_i), EC 1.1.1.286, 1.1.1.41
   NAD(+) + isocitrate(3-) ⇌ NADH(2-) + CO(2) + 2-oxoglutarate  (intracellular)
   Genes: FIC_00973

14. GTP:oxaloacetate carboxy-lyase (adding GTP;phosphoenolpyruvate-forming) (MNXR55831_i), EC 4.1.1.32
   H(+) + oxaloacetate + GTP ⇌ CO(2) + GDP(2-) + phosphoenolpyruvate  (intracellular)
   Genes: FIC_00592 or FIC_02307

15. ITP:oxaloacetate carboxy-lyase (adding ITP; phosphoenolpyruvate-forming) (MNXR57656_i), EC 4.1.1.32, 4.1.1.49
   H(+) + CO(2) + phosphoenolpyruvate + IDP ⇌ ITP(3-) + oxaloacetate  (intracellular)
   Genes: FIC_00592 or FIC_02307

16. Succinate:CoA ligase (IDP-forming) (MNXR59181_i), EC 6.2.1.4
   H(+) + phosphate + IDP + succinyl-CoA(5-) ⇌ CoA + succinate(2-) + ITP(3-)  (intracellular)
   Genes: FIC_01908 or FIC_02276

17. Succinate:CoA ligase (ADP-forming) (MNXR4958_i), EC 6.2.1.4, 6.2.1.5
   ADP + phosphate + succinyl-CoA(5-) ⇌ CoA + succinate(2-) + ATP  (intracellular)
   Genes: FIC_01908 or FIC_02276

18. Succinate:CoA ligase (GDP-forming) (MNXR55927_i), EC 6.2.1.4
   H(+) + CoA + succinate(2-) + GTP ⇌ GDP(2-) + phosphate + succinyl-CoA(5-)  (intracellular)
   Genes: FIC_01908 or FIC_02276

19. succinyl-CoA:enzyme N6-(dihydrolipoyl)lysine S-succinyltransferase (MNXR15076_i), EC 2.3.1.61
   dihydrolipoylprotein + succinyl-CoA(5-) ⇌ CoA + [Dihydrolipoyllysine-residue succinyltransferase] S-succinyldihydrolipoyllysine  (intracellular)
   Genes: FIC_00781 or FIC_01488 or FIC_00780 or FIC_01048 or FIC_01592

20. Succinate:ubiquinone oxidoreductase (MNXR35686_i), EC 1.3.5.1
   succinate(2-) + Ubiquinone ⇌ Ubiquinol + fumarate(2-)  (intracellular)
   Genes: FIC_01974 or FIC_01975 or FIC_01976

21. (S)-malate hydro-lyase (fumarate-forming) (MNXR2338_i), EC 4.2.1.2
   H2O + fumarate(2-) ⇌ (S)-malate  (intracellular)
   Genes: FIC_00062 or MetaCyc_GHFZ_62_MONOMER

22. (S)-malate:NAD+ oxidoreductase (MNXR3464_i), EC 1.1.1.299, 1.1.1.37, 1.1.1.38
   H(+) + NADH(2-) + oxaloacetate ⇌ NAD(+) + (S)-malate  (intracellular)
   Genes: FIC_02092 or MetaCyc_GHFZ_2092_MONOMER

23. enzyme N6-(dihydrolipoyl)lysine:NAD+ oxidoreductase (MNXR60456_i), EC 1.8.1.4
   H(+) + NADH(2-) + Enzyme N6-(lipoyl)lysine ⇌ dihydrolipoylprotein + NAD(+)  (intracellular)
   Genes: FIC_01048 or FIC_01592 or FIC_00780 or FIC_00781 or FIC_01488 or FIC_01383 or FIC_00697 or FIC_01401 or FIC_01402

24. Isocitrate:NADP+ oxidoreductase (MNXR35657_i), EC 1.1.1.42
   H(+) + oxalatosuccinate(3-) + NADPH ⇌ NADP(+) + isocitrate(3-)  (intracellular)
   Genes: FIC_00973

25. isocitrate hydro-lyase (cis-aconitate-forming) (MNXR30609_i), EC 4.2.1.3
   H2O + cis-aconitate(3-) ⇌ isocitrate(3-)  (intracellular)
   Genes: FIC_00162